One subsystem of AGORA 1.03 Paraprevotella xylaniphila YIT 11841, a genome-scale metabolic model of Paraprevotella xylaniphila YIT 11841: 10 reactions and 11 genes.

1. N-Acetyl-D-glucosamine amidohydrolase
   N-acetyl-D-glucosamine + H2O → acetate + D-Glucosamine  (cytosol)
   Genes: g.3278.peg.2187

2. N-acetylneuraminate synthase
   N-acetyl-D-mannosamine + H2O + Phosphoenolpyruvate → N-acetylneuraminate + phosphate  (cytosol)
   Genes: g.3278.peg.1182

3. CMP Sialic Acid Synthase
   N-acetylneuraminate + CTP → CMP-N-acetyl-beta-neuraminate(2-) + Diphosphate  (cytosol)
   Genes: g.3278.peg.1917

4. Glutamine-Fructose-6-Phosphate Transaminase, EC 2.6.1.16
   D-Fructose 6-phosphate + L-glutamine → D-Glucosamine 6-phosphate + L-glutamate(1-)  (cytosol)
   Genes: 762982.3.peg.239

5. beta-1,4-N-acetylmannosaminyltransferase
   UDP-N-acetyl-D-mannosamine + Undecaprenyl diphospho N-acetyl-glucosamine ⇌ N-Acetyl-beta-D-mannosaminyl-1,4-N-acetyl-D- glucosaminyldiphosphoundecaprenol + H+ + UDP  (cytosol)
   Genes: g.3278.peg.1870 or g.3278.peg.1539

6. UDP-N-Acetylglucosamine Diphosphorylase, EC 2.7.7.23
   N-Acetyl-D-glucosamine 1-phosphate + H+ + UTP → Diphosphate + UDP-N-acetyl-alpha-D-glucosamine(2-)  (cytosol)
   Genes: unknown gene

7. UDP-N-Acetylglucosamine 4-Epimerase, EC 5.1.3.2, 5.1.3.7
   UDP-N-acetyl-alpha-D-glucosamine(2-) ⇌ UDP-N-acetyl-D-galactosamine(2-)  (cytosol)
   Genes: g.3278.peg.442

8. UDP-N-acetylglucosamine acyltransferase, EC 2.3.1.129
   (R)-3-Hydroxytetradecanoyl-[acyl-carrier protein] + UDP-N-acetyl-alpha-D-glucosamine(2-) ⇌ acyl carrier protein + UDP-3-O-(3-hydroxytetradecanoyl)-N-acetylglucosamine  (cytosol)
   Genes: g.3278.peg.2033

9. UDP-N-acetylglucosamine 1-carboxyvinyltransferase (EC 2.5.1.7)
   Phosphoenolpyruvate + UDP-N-acetyl-alpha-D-glucosamine(2-) ⇌ phosphate + UDP-N-acetyl-3-O-(1-carboxyvinyl)-D-glucosamine  (cytosol)
   Genes: g.3278.peg.3043

10. UDPgalactopyranose mutase, EC 5.4.99.9
   UDP-D-galactose(2-) → UDP-D-galacto-1,4-furanose  (cytosol)
   Genes: g.3278.peg.276 or g.3278.peg.27

Genes: g.3278.peg.2187, g.3278.peg.1182, g.3278.peg.1917, 762982.3.peg.239, g.3278.peg.1870, g.3278.peg.1539, g.3278.peg.442, g.3278.peg.2033, g.3278.peg.3043, g.3278.peg.276, g.3278.peg.27

Subsystem: Aminosugar metabolism